One subsystem of Path2Models BMID000000141547, a genome-scale metabolic model of Bacillus subtilis subsp. subtilis str. RO-NN-1: 3 reactions and 3 genes.
The model assigns no subsystems; reactions are grouped by the KEGG pathway of their KEGG reaction, so a group may be only a fragment of its pathway. Arrows are two-way because the pipeline did not curate directions.

1. Glutathione: 15-HPETE oxidoreductase, EC 1.11.1.9
   15(S)-HPETE(1-) + 2 glutathione ⇌ glutathione disulfide(2-) + H2O + 15(S)-HETE(1-)  (intracellular)
   Genes: I33_2248

2. Glutathione: 5-HPETE oxidoreductase, EC 1.11.1.9
   2 glutathione + 5(S)-HPTE ⇌ glutathione disulfide(2-) + H2O + 5-hydroxy-6E,8Z,11Z,14Z-icosatetraenoate  (intracellular)
   Genes: I33_2248

3. (5-Glutamyl)-peptide:amino-acid 5-glutamyltransferase, EC 2.3.2.2
   H(+) + an L-amino acid + leukotriene C4 ⇌ 5-L-glutamyl amino acid + leukotriene D4  (intracellular)
   Genes: I33_2063 or I33_3739

Subsystem: Arachidonic acid metabolism